# Cardiolipin Biosynthesis CL(14:0/i-18:0/i-20:0/21:0) (SMP0204088)

Organism: Homo sapiens
Category: Metabolic

## Description
Cardiolipin (CL) is an important component of the inner mitochondrial membrane where it constitutes about 20% of the total lipid composition. It is essential for the optimal function of numerous enzymes that are involved in mitochondrial energy metabolism (Wikipedia). Cardiolipin biosynthesis occurs mainly in the mitochondria, but there also exists an alternative synthesis route for CDP-diacylglycerol that takes place in the endoplasmic reticulum. This second route may supplement this pathway. All membrane-localized enzymes are coloured dark green in the image. First, dihydroxyacetone phosphate (or glycerone phosphate) from glycolysis is used by the cytosolic enzyme glycerol-3-phosphate dehydrogenase [NAD(+)] to synthesize sn-glycerol 3-phosphate. Second, the mitochondrial outer membrane enzyme glycerol-3-phosphate acyltransferase esterifies an acyl-group to the sn-1 position of sn-glycerol 3-phosphate to form 1-acyl-sn-glycerol 3-phosphate (lysophosphatidic acid or LPA). Third, the enzyme 1-acyl-sn-glycerol-3-phosphate acyltransferase converts LPA into phosphatidic acid (PA or 1,2-diacyl-sn-glycerol 3-phosphate) by esterifying an acyl-group to the sn-2 position of the glycerol backbone. PA is then transferred to the inner mitochondrial membrane to continue cardiolipin synthesis. Fourth, magnesium-dependent phosphatidate cytidylyltransferase catalyzes the conversion of PA into CDP-diacylglycerol. Fifth, CDP-diacylglycerol--glycerol-3-phosphate 3-phosphatidyltransferase synthesizes phosphatidylglycerophosphate (PGP). Sixth, phosphatidylglycerophosphatase and protein-tyrosine phosphatase dephosphorylates PGP to form phosphatidylglycerol (PG). Last, cardiolipin synthase catalyzes the synthesis of cardiolipin by transferring a phosphatidyl group from a second CDP-diacylglycerol to PG. It requires a divalent metal cation cofactor.

## References
PMID 16678169, PMID 21173190, PMID 22409430, PMID 16460752, PMID 24549054, PMID 7772607, PMID 14702039, PMID 17974005